487521.10 (emmamglass/ProbioticsAndWomensHealth): Caprolactam degradation
Organism: Mycobacterium intracellulare ATCC 13950
7 reactions and 33 genes.
The model file names no subsystems; reactions are grouped by the subsystem or pathway that their identifiers have in BiGG, VMH, KEGG or MetaCyc, so a group may be only a fragment of its pathway.
Gene identifiers with a prefix, such as miz:BAB75_05070, appear to be sequence matches in KEGG and can belong to other species.

- N-Cyclohexylformamide + H+ ⇌ Cyclohexyl isocyanide + H2O in the cytosol. N-cyclohexylformamide hydro-lyase (EC 4.2.1.103), encoded by miz:BAB75_05070 or snr:SNOUR_08950 or tgr:Tgr7_1680 or amyb:BKN51_09825.
- FADH2 + 5-Carboxy-2-pentenoyl-CoA → Adipyl-CoA + FAD in the cytosol. dicarboxylate acyl-coa dehydrogenase (c6:0) (EC 1.3.99.-), encoded by mit:OCO_16330.
- Cyclohexanone + NADPH + O2 + H+ → 2-Oxepanone + H2O + NADP in the cytosol. Cyclohexanone,Nadph:Oxygen Oxidoreductase (6-Hydroxylating 1,2-Lactonizing) (EC 1.14.13.22), encoded by mmi:MMAR_0403 or mcht:MCHIJ_09730 or rha:RHA1_ro09035 or scl:sce4944 or mit:OCO_49430 or aci:ACIAD2339 or mbb:BCG_1454c or mfj:MFLOJ_28280 or mit:OCO_50350.
- H2O + 2-Oxepanone → 6-Hydroxyhexanoate + H+ in the cytosol. epsilon-Caprolactone lactonohydrolase (EC 3.1.1.-, 3.1.1.17), encoded by nad:NCTC11293_06010 or tpx:Turpa_1186 or pla:Plav_0870 or pmob:HG718_09215 or mul:MUL_2832 or rrz:CS378_23610 or lmoi:VV02_08280 or brc:BCCGELA001_11680 or lmoi:VV02_16325 or mid:MIP_04719 or pla:Plav_1797 or huw:FPZ11_16620 or dsu:Dsui_1821 or gba:J421_5396 or mia:OCU_18760 or brc:BCCGELA001_30945.
- 2-Hydroxycyclohexan-1-one + NADPH + O2 + H+ → 1-Oxa-2-oxo-3-hydroxycycloheptane + H2O + NADP in the cytosol. rxn04472 (EC 1.14.13.22), encoded by mmi:MMAR_0403 or mcht:MCHIJ_09730 or rha:RHA1_ro09035 or scl:sce4944 or mit:OCO_49430 or aci:ACIAD2339 or mbb:BCG_1454c or mfj:MFLOJ_28280 or mit:OCO_50350.
- Cyclohexane + NADH + O2 + H+ → Hexalin + H2O + NAD in the cytosol. rxn04754 (EC 1.14.15.-), encoded by mia:OCU_40650 or amd:AMED_6400.
- Cyclohexanone + NADH + H+ ⇌ Hexalin + NAD in the cytosol. cyclohexanol:NAD+ oxidoreductase (EC 1.1.1.245, 1.1.1.90), encoded by paby:Ga0080574_TMP217.

Genes: miz:BAB75_05070, snr:SNOUR_08950, tgr:Tgr7_1680, amyb:BKN51_09825, mit:OCO_16330, mmi:MMAR_0403, mcht:MCHIJ_09730, rha:RHA1_ro09035, scl:sce4944, mit:OCO_49430, aci:ACIAD2339, mbb:BCG_1454c, mfj:MFLOJ_28280, mit:OCO_50350, mia:OCU_40650, amd:AMED_6400, nad:NCTC11293_06010, tpx:Turpa_1186, pla:Plav_0870, pmob:HG718_09215, mul:MUL_2832, rrz:CS378_23610, lmoi:VV02_08280, brc:BCCGELA001_11680, lmoi:VV02_16325, mid:MIP_04719, pla:Plav_1797, huw:FPZ11_16620, dsu:Dsui_1821, gba:J421_5396, mia:OCU_18760, brc:BCCGELA001_30945, paby:Ga0080574_TMP217